# Biosynthesis of nucleotide sugars - Streptococcus pneumoniae ST556 (serotype 19F)
KEGG pathway snd01250
Organism: Streptococcus pneumoniae ST556 (serotype 19F) (Prokaryotes > Bacteria > Bacilli > Streptococcus)
The steps and any description are KEGG's general ones. This genome's genes are matched to them by orthology.
Class: Pathway map

UDP-MurNAc biosynthesis, Fru-6P => UDP-MurNAc (module M00995, complete in this genome):
1) D-Fructose 6-phosphate => D-Glucosamine 6-phosphate. L-Glutamine + D-Fructose 6-phosphate <=> L-Glutamate + D-Glucosamine 6-phosphate (R00768, EC 2.6.1.16). Catalysed by glutamine---fructose-6-phosphate transaminase (isomerizing): MYY_0347.
2) D-Glucosamine 6-phosphate => alpha-D-Glucosamine 1-phosphate. alpha-D-Glucosamine 1-phosphate <=> D-Glucosamine 6-phosphate (R02060, EC 5.4.2.10). Catalysed by phosphoglucosamine mutase: glmM (MYY_1493).
3) alpha-D-Glucosamine 1-phosphate => N-Acetyl-alpha-D-glucosamine 1-phosphate. Acetyl-CoA + alpha-D-Glucosamine 1-phosphate <=> CoA + N-Acetyl-alpha-D-glucosamine 1-phosphate (R05332, EC 2.3.1.157). Catalysed by bifunctional UDP-N-acetylglucosamine pyrophosphorylase / glucosamine-1-phosphate N-acetyltransferase: glmU (MYY_1217).
4) N-Acetyl-alpha-D-glucosamine 1-phosphate => UDP-N-acetyl-alpha-D-glucosamine. UTP + N-Acetyl-alpha-D-glucosamine 1-phosphate <=> Diphosphate + UDP-N-acetyl-alpha-D-glucosamine (R00416, EC 2.7.7.23). Catalysed by bifunctional UDP-N-acetylglucosamine pyrophosphorylase / glucosamine-1-phosphate N-acetyltransferase: glmU.
5) UDP-N-acetyl-alpha-D-glucosamine => UDP-N-acetyl-3-(1-carboxyvinyl)-D-glucosamine. Phosphoenolpyruvate + UDP-N-acetyl-alpha-D-glucosamine <=> UDP-N-acetyl-3-(1-carboxyvinyl)-D-glucosamine + Orthophosphate (R00660, EC 2.5.1.7). Catalysed by UDP-N-acetylglucosamine 1-carboxyvinyltransferase: MYY_1130, MYY_1889.
6) UDP-N-acetyl-3-(1-carboxyvinyl)-D-glucosamine => UDP-N-acetylmuramate. UDP-N-acetylmuramate + NAD+ <=> UDP-N-acetyl-3-(1-carboxyvinyl)-D-glucosamine + NADH + H+ (R03191, EC 1.3.1.98). Catalysed by UDP-N-acetylmuramate dehydrogenase: murB (MYY_0900). Alternatively: UDP-N-acetylmuramate + NADP+ <=> UDP-N-acetyl-3-(1-carboxyvinyl)-D-glucosamine + NADPH + H+ (R03192, EC 1.3.1.98). Catalysed by UDP-N-acetylmuramate dehydrogenase: murB.

dTDP-L-Rha biosynthesis, Glc-1P => dTDP-L-Rha (module M00793, complete in this genome):
1) D-Glucose 1-phosphate => dTDP-glucose. dTTP + D-Glucose 1-phosphate <=> Diphosphate + dTDP-glucose (R02328, EC 2.7.7.24). Catalysed by glucose-1-phosphate thymidylyltransferase: MYY_0437.
2) dTDP-glucose => dTDP-4-oxo-6-deoxy-D-glucose. dTDP-glucose <=> dTDP-4-oxo-6-deoxy-D-glucose + H2O (R06513, EC 4.2.1.46). Catalysed by dTDP-glucose 4,6-dehydratase: MYY_0439.
3) dTDP-4-oxo-6-deoxy-D-glucose <=> dTDP-4-dehydro-beta-L-rhamnose (R06514, EC 5.1.3.13). Catalysed by dTDP-4-dehydrorhamnose 3,5-epimerase: MYY_0438.
4) dTDP-4-dehydro-beta-L-rhamnose => dTDP-L-rhamnose. dTDP-L-rhamnose + NADP+ <=> dTDP-4-dehydro-beta-L-rhamnose + NADPH + H+ (R02777, EC 1.1.1.133). Catalysed by dTDP-4-dehydrorhamnose reductase: MYY_0440.

UDP-Glc biosynthesis, Glc => UDP-Glc (module M00549, complete in this genome):
1) alpha-D-Glucose => alpha-D-Glucose 6-phosphate. ATP + alpha-D-Glucose <=> ADP + alpha-D-Glucose 6-phosphate (R01786, EC 2.7.1.2). Catalysed by glucokinase: MYY_0713.
2) alpha-D-Glucose 6-phosphate => D-Glucose 1-phosphate. D-Glucose 1-phosphate <=> alpha-D-Glucose 6-phosphate (R00959, EC 5.4.2.2). Catalysed by phosphoglucomutase: MYY_1427.
3) D-Glucose 1-phosphate => UDP-glucose. UTP + D-Glucose 1-phosphate <=> Diphosphate + UDP-glucose (R00289, EC 2.7.7.9). Catalysed by UTP--glucose-1-phosphate uridylyltransferase: MYY_2011.

UDP-Gal biosynthesis, Gal => UDP-Gal (module M00554, complete in this genome):
1) alpha-D-Galactose => alpha-D-Galactose 1-phosphate. ATP + alpha-D-Galactose <=> ADP + alpha-D-Galactose 1-phosphate (R01092, EC 2.7.1.6). Catalysed by galactokinase: MYY_1748.
2) alpha-D-Galactose 1-phosphate => UDP-alpha-D-galactose. UDP-glucose + alpha-D-Galactose 1-phosphate <=> D-Glucose 1-phosphate + UDP-alpha-D-galactose (R00955, EC 2.7.7.12). Catalysed by UDPglucose--hexose-1-phosphate uridylyltransferase: MYY_1728, MYY_1747.

UDP-D-FucNAc4N biosynthesis, UDP-GlcNAc => UDP-D-FucNAc4N (module M01037, complete in this genome):
1) UDP-N-acetyl-alpha-D-glucosamine => UDP-2-acetamido-4-dehydro-2,6-dideoxyglucose. UDP-N-acetyl-alpha-D-glucosamine <=> UDP-2-acetamido-4-dehydro-2,6-dideoxyglucose + H2O (R10266, EC 4.2.1.135). Catalysed by UDP-N-acetylglucosamine 4,6-dehydratase: MYY_0174.
2) UDP-2-acetamido-4-dehydro-2,6-dideoxyglucose => UDP-2-acetamido-4-amino-2,4,6-trideoxy-D-galactose. UDP-2-acetamido-4-dehydro-2,6-dideoxyglucose + L-Glutamate <=> UDP-2-acetamido-4-amino-2,4,6-trideoxy-D-galactose + 2-Oxoglutarate (R13442, EC 2.6.1.-). Catalysed by UDP-4-amino-4,6-dideoxy-N-acetyl-beta-L-altrosamine / UDP-2-acetamido-4-dehydro-2,6-dideoxyglucose transaminase: MYY_1733.

Further reactions:
  D-Fructose 6-phosphate <=> D-Mannose 6-phosphate. D-Mannose 6-phosphate <=> D-Fructose 6-phosphate (R00772, EC 5.3.1.8). Catalysed by mannose-6-phosphate isomerase: MYY_0772.
  UDP-N-acetyl-alpha-D-glucosamine <=> UDP-N-acetyl-D-mannosamine (R00420, EC 5.1.3.14). Catalysed by UDP-N-acetylglucosamine 2-epimerase (non-hydrolysing): MYY_0436.
  UDP-glucose <=> UDP-alpha-D-galactose (R00291, EC 5.1.3.2). Catalysed by UDP-glucose 4-epimerase: MYY_1537, MYY_1727, MYY_1762.
  D-Glucose 1-phosphate => ADP-glucose. ATP + D-Glucose 1-phosphate <=> Diphosphate + ADP-glucose (R00948, EC 2.7.7.27). Catalysed by glucose-1-phosphate adenylyltransferase: glgC (MYY_1169), MYY_1170.
  alpha-D-Glucose 6-phosphate <=> D-Fructose 6-phosphate (R13199, EC 5.3.1.9). Catalysed by glucose-6-phosphate isomerase: pgi (MYY_1989).
  D-Fructose => D-Fructose 6-phosphate. ATP + D-Fructose <=> ADP + D-Fructose 6-phosphate (R00760, EC 2.7.1.4). Catalysed by fructokinase: MYY_1641.

Modules complete in this genome:
  UDP-Glc biosynthesis, Glc => UDP-Glc (M00549)
  UDP-Gal biosynthesis, Gal => UDP-Gal (M00554)
  dTDP-L-Rha biosynthesis, Glc-1P => dTDP-L-Rha (M00793)
  UDP-GlcNAc biosynthesis, prokaryotes, Fru-6P => UDP-GlcNAc (M00909)
  UDP-MurNAc biosynthesis, Fru-6P => UDP-MurNAc (M00995)
  UDP-D-FucNAc4N biosynthesis, UDP-GlcNAc => UDP-D-FucNAc4N (M01037)
